Microbial metabolism in diverse environments - Yersinia enterocolitica 2516-87 (part 1 of 2)
KEGG pathway yet01120
Organism: Yersinia enterocolitica 2516-87 (Prokaryotes > Bacteria > Enterobacteria > Yersinia)
Derived from the reference map by orthology, which does not show that the pathway is active here.
Class: Pathway map

Pentose phosphate pathway (Pentose phosphate cycle) (module M00004, complete in this genome):
(1) beta-D-Glucose 6-phosphate <=> D-Glucono-1,5-lactone 6-phosphate. beta-D-Glucose 6-phosphate + NADP+ <=> D-Glucono-1,5-lactone 6-phosphate + NADPH + H+ (R02736, EC 1.1.1.363, 1.1.1.49). Catalysed by glucose-6-phosphate 1-dehydrogenase: zwf (CH48_3538). Alternatively: beta-D-Glucose 6-phosphate + NAD+ <=> D-Glucono-1,5-lactone 6-phosphate + NADH + H+ (R10907, EC 1.1.1.363). Catalysed by glucose-6-phosphate 1-dehydrogenase: zwf.
(2) D-Glucono-1,5-lactone 6-phosphate <=> 6-Phospho-D-gluconate. D-Glucono-1,5-lactone 6-phosphate + H2O <=> 6-Phospho-D-gluconate (R02035, EC 3.1.1.31). Catalysed by 6-phosphogluconolactonase: CH48_2134, CH48_2963.
(3) 6-Phospho-D-gluconate <=> D-Ribulose 5-phosphate. 6-Phospho-D-gluconate + NADP+ <=> D-Ribulose 5-phosphate + CO2 + NADPH + H+ (R01528, EC 1.1.1.44). Catalysed by 6-phosphogluconate dehydrogenase: gnd (CH48_3106). Alternatively: 6-Phospho-D-gluconate + NAD+ <=> D-Ribulose 5-phosphate + CO2 + NADH + H+ (R10221, EC 1.1.1.343). Catalysed by 6-phosphogluconate dehydrogenase: gnd.
(4) D-Ribulose 5-phosphate <=> D-Xylulose 5-phosphate (R01529, EC 5.1.3.1). Catalysed by ribulose-phosphate 3-epimerase: rpe (CH48_1414).
(5) From the product of step 3: D-Ribulose 5-phosphate <=> D-Ribose 5-phosphate. D-Ribose 5-phosphate <=> D-Ribulose 5-phosphate (R01056, EC 5.3.1.6). Catalysed by ribose 5-phosphate isomerase A: rpiA (CH48_2452).
(6) D-Ribose 5-phosphate + D-Xylulose 5-phosphate <=> Sedoheptulose 7-phosphate + D-Glyceraldehyde 3-phosphate. Sedoheptulose 7-phosphate + D-Glyceraldehyde 3-phosphate <=> D-Ribose 5-phosphate + D-Xylulose 5-phosphate (R01641, EC 2.2.1.1). Catalysed by transketolase: tkt (CH48_2441).
(7) Sedoheptulose 7-phosphate + D-Glyceraldehyde 3-phosphate <=> D-Erythrose 4-phosphate + D-Fructose 6-phosphate (R08575, EC 2.2.1.2). Catalysed by transaldolase: tal (CH48_999).
(8) D-Erythrose 4-phosphate + D-Xylulose 5-phosphate <=> D-Fructose 6-phosphate + D-Glyceraldehyde 3-phosphate. D-Fructose 6-phosphate + D-Glyceraldehyde 3-phosphate <=> D-Erythrose 4-phosphate + D-Xylulose 5-phosphate (R01067, EC 2.2.1.1). Catalysed by transketolase: tkt.
(9) D-Fructose 6-phosphate <=> alpha-D-Glucose 6-phosphate. alpha-D-Glucose 6-phosphate <=> D-Fructose 6-phosphate (R13199, EC 5.3.1.9). Catalysed by glucose-6-phosphate isomerase: pgi (CH48_2031).
(10) alpha-D-Glucose 6-phosphate <=> beta-D-Glucose 6-phosphate (R02739, EC 5.1.3.15, 5.3.1.9). Catalysed by glucose-6-phosphate 1-epimerase: CH48_3956; glucose-6-phosphate isomerase: pgi.

Galacturonate degradation, bacteria, galacturonate => pyruvate + glyceraldehyde-3P (module M00631, complete in this genome):
(1) D-Galacturonate <=> D-Tagaturonate (R01983, EC 5.3.1.12). Catalysed by glucuronate isomerase: CH48_2209.
(2) D-Tagaturonate <=> D-Altronate. D-Altronate + NAD+ <=> D-Tagaturonate + NADH + H+ (R02555, EC 1.1.1.58). Catalysed by tagaturonate reductase: CH48_2210.
(3) D-Altronate <=> 2-Dehydro-3-deoxy-D-gluconate. D-Altronate <=> 2-Dehydro-3-deoxy-D-gluconate + H2O (R01540, EC 4.2.1.7). Catalysed by altronate hydrolase: CH48_2211.
(4) 2-Dehydro-3-deoxy-D-gluconate <=> 2-Dehydro-3-deoxy-6-phospho-D-gluconate. ATP + 2-Dehydro-3-deoxy-D-gluconate <=> ADP + 2-Dehydro-3-deoxy-6-phospho-D-gluconate (R01541, EC 2.7.1.45). Catalysed by 2-dehydro-3-deoxygluconokinase: CH48_1516.
(5) 2-Dehydro-3-deoxy-6-phospho-D-gluconate <=> Pyruvate + D-Glyceraldehyde 3-phosphate. 2-Dehydro-3-deoxy-6-phospho-D-gluconate <=> D-Glyceraldehyde 3-phosphate + Pyruvate (R05605, EC 4.1.2.14). Catalysed by 2-dehydro-3-deoxyphosphogluconate aldolase / (4S)-4-hydroxy-2-oxoglutarate aldolase: eda (CH48_3539).

Assimilatory sulfate reduction, sulfate => H2S (module M00176, complete in this genome):
(1) Sulfate <=> Adenylyl sulfate. ATP + Sulfate <=> Diphosphate + Adenylyl sulfate (R00529, EC 2.7.7.4). Catalysed by sulfate adenylyltransferase subunit 1: cysN (CH48_2472); sulfate adenylyltransferase subunit 2: cysD (CH48_2471).
(2) Adenylyl sulfate <=> 3'-Phosphoadenylyl sulfate. ATP + Adenylyl sulfate <=> ADP + 3'-Phosphoadenylyl sulfate (R00509, EC 2.7.1.25). Catalysed by adenylylsulfate kinase: cysC (CH48_2473).
(3) 3'-Phosphoadenylyl sulfate <=> Sulfite. Thioredoxin + 3'-Phosphoadenylyl sulfate <=> Thioredoxin disulfide + Sulfite + Adenosine 3',5'-bisphosphate (R02021, EC 1.8.4.8). Catalysed by phosphoadenosine phosphosulfate reductase: cysH (CH48_2466).
(4) Sulfite <=> Hydrogen sulfide. Hydrogen sulfide + 3 NADP+ + 3 H2O <=> Sulfite + 3 NADPH + 3 H+ (R00858, EC 1.8.1.2). Catalysed by sulfite reductase (NADPH) flavoprotein alpha-component: CH48_2464; sulfite reductase (NADPH) hemoprotein beta-component: cysI (CH48_2465).

Dissimilatory nitrate reduction, nitrate => ammonia (module M00530, complete in this genome):
(1) Nitrate => Nitrite. Nitrite + Acceptor + H2O <=> Nitrate + Reduced acceptor (R00798, EC 1.7.99.-). Catalysed by nitrate reductase (cytochrome): napA (CH48_448); nitrate reductase (cytochrome), electron transfer subunit: CH48_447. Alternatively: 2 Ferrocytochrome + Nitrate <=> 2 Ferricytochrome + Nitrite + H2O (R03071, EC 1.9.6.1). Catalysed by nitrate reductase (cytochrome): napA.
(2) Nitrite <=> Ammonia. Ammonia + 3 NAD+ + 2 H2O <=> Nitrite + 3 NADH + 3 H+ (R00787, EC 1.7.1.15). Catalysed by nitrite reductase (NADH) large subunit: nirB (CH48_1408); nitrite reductase (NADH) small subunit: nirD (CH48_1409). Alternatively: Ammonia + 2 H2O + 6 Ferricytochrome c <=> Nitrite + 6 Ferrocytochrome c + 6 H+ (R05712, EC 1.7.2.2). Catalysed by nitrite reductase (cytochrome c-552): nrfA (CH48_56).

Phosphate acetyltransferase-acetate kinase pathway, acetyl-CoA => acetate (module M00579, complete in this genome):
(1) Acetyl-CoA <=> Acetyl phosphate. Acetyl-CoA + Orthophosphate <=> CoA + Acetyl phosphate (R00230, EC 2.3.1.8). Catalysed by phosphate acetyltransferase: pta (CH48_321).
(2) Acetyl phosphate <=> Acetate. ATP + Acetate <=> ADP + Acetyl phosphate (R00315, EC 2.7.2.1). Catalysed by acetate kinase: ackA (CH48_320).

CAM (Crassulacean acid metabolism), dark (module M00168, complete in this genome):
(1) Phosphoenolpyruvate + CO2 <=> Oxaloacetate. Orthophosphate + Oxaloacetate <=> H2O + Phosphoenolpyruvate + CO2 (R00345, EC 4.1.1.31). Catalysed by phosphoenolpyruvate carboxylase: CH48_1798.
(2) Oxaloacetate <=> (S)-Malate. (S)-Malate + NAD+ <=> Oxaloacetate + NADH + H+ (R00342, EC 1.1.1.37). Catalysed by malate dehydrogenase: mdh (CH48_1176).

Reductive citrate cycle (Arnon-Buchanan cycle) (module M00173, partly present):
(1) Acetyl-CoA <=> Pyruvate. 2 Reduced ferredoxin + Acetyl-CoA + CO2 + 2 H+ <=> 2 Oxidized ferredoxin + Pyruvate + CoA (R01196, EC 1.2.7.1). Catalysed by pyruvate-ferredoxin/flavodoxin oxidoreductase: nifJ (CH48_3723). Alternatively: Pyruvate + CoA + Oxidized flavodoxin <=> Acetyl-CoA + CO2 + Reduced flavodoxin (R10866, EC 1.2.8.1). Catalysed by pyruvate-ferredoxin/flavodoxin oxidoreductase: nifJ.
(2) Pyruvate <=> Phosphoenolpyruvate. ATP + Pyruvate + H2O <=> AMP + Phosphoenolpyruvate + Orthophosphate (R00199, EC 2.7.9.2). Catalysed by pyruvate, water dikinase: ppsA (CH48_3645).
(3) Phosphoenolpyruvate <=> Oxaloacetate. Reaction R00345 (CH48_1798), as in step 1 of module M00168.
(4) Oxaloacetate <=> (S)-Malate. Reaction R00342 (mdh), as in step 2 of module M00168.
(5) (S)-Malate <=> Fumarate. (S)-Malate <=> Fumarate + H2O (R01082, EC 4.2.1.2). Catalysed by fumarate hydratase, class I: CH48_1488, CH48_2529; fumarate hydratase, class II: fumC (CH48_3833).
(6) Fumarate <=> Succinate. Quinone + Succinate <=> Hydroquinone + Fumarate (R02164, EC 1.3.5.1). Catalysed by succinate dehydrogenase flavoprotein subunit: sdhA (CH48_2880); succinate dehydrogenase iron-sulfur subunit: sdhB (CH48_2881); succinate dehydrogenase cytochrome b subunit: sdhC (CH48_2878); succinate dehydrogenase membrane anchor subunit: sdhD (CH48_2879); succinate dehydrogenase flavoprotein subunit: frdA (CH48_1231); succinate dehydrogenase iron-sulfur subunit: frdB (CH48_1232); succinate dehydrogenase subunit C: frdC (CH48_1233); succinate dehydrogenase subunit D: frdD (CH48_1234).
(7) Succinate <=> Succinyl-CoA. ATP + Succinate + CoA <=> ADP + Orthophosphate + Succinyl-CoA (R00405, EC 6.2.1.5). Catalysed by succinyl-CoA synthetase alpha subunit: sucD (CH48_2885); succinyl-CoA synthetase beta subunit: sucC (CH48_2884).
(8) Succinyl-CoA <=> 2-Oxoglutarate. Reaction R01197. No gene is listed for this step.
(9) 2-Oxoglutarate <=> Isocitrate. Isocitrate + NADP+ <=> 2-Oxoglutarate + CO2 + NADPH + H+ (R00267, EC 1.1.1.42). Catalysed by isocitrate dehydrogenase: icd (CH48_4106).
(10) Isocitrate <=> cis-Aconitate. Isocitrate <=> cis-Aconitate + H2O (R01900, EC 4.2.1.3). Catalysed by aconitate hydratase: acnA (CH48_3892); aconitate hydratase 2 / 2-methylisocitrate dehydratase: acnB (CH48_902).
(11) cis-Aconitate <=> Citrate. Citrate <=> cis-Aconitate + H2O (R01325, EC 4.2.1.3). Catalysed by aconitate hydratase: acnA; aconitate hydratase 2 / 2-methylisocitrate dehydratase: acnB.
(12) Citrate <=> (3S)-Citryl-CoA. Reaction R01322. No gene is listed for this step.
(13) (3S)-Citryl-CoA <=> Oxaloacetate + Acetyl-CoA. Reaction R00354. No gene is listed for this step.

Reductive pentose phosphate cycle (Calvin cycle) (module M00165, partly present):
(1) CO2 + D-Ribulose 1,5-bisphosphate <=> 3-Phospho-D-glycerate. Reaction R00024. No gene is listed for this step.
(2) 3-Phospho-D-glycerate <=> 3-Phospho-D-glyceroyl phosphate. ATP + 3-Phospho-D-glycerate <=> ADP + 3-Phospho-D-glyceroyl phosphate (R01512, EC 2.7.2.3). Catalysed by phosphoglycerate kinase: CH48_2443.
(3) 3-Phospho-D-glyceroyl phosphate <=> D-Glyceraldehyde 3-phosphate. D-Glyceraldehyde 3-phosphate + Orthophosphate + NAD+ <=> 3-Phospho-D-glyceroyl phosphate + NADH + H+ (R01061, EC 1.2.1.12). Catalysed by glyceraldehyde 3-phosphate dehydrogenase (phosphorylating): gap (CH48_3955).
(4) D-Glyceraldehyde 3-phosphate <=> Glycerone phosphate (R01015, EC 5.3.1.1). Catalysed by triosephosphate isomerase (TIM): tpiA (CH48_1775).
(5) D-Glyceraldehyde 3-phosphate + Glycerone phosphate <=> D-Fructose 1,6-bisphosphate. D-Fructose 1,6-bisphosphate <=> Glycerone phosphate + D-Glyceraldehyde 3-phosphate (R01068, EC 4.1.2.13). Catalysed by fructose-bisphosphate aldolase, class II: fbaA (CH48_2444).
(6) D-Fructose 1,6-bisphosphate <=> D-Fructose 6-phosphate. D-Fructose 1,6-bisphosphate + H2O <=> D-Fructose 6-phosphate + Orthophosphate (R00762, EC 3.1.3.11). Catalysed by fructose-1,6-bisphosphatase II: glpX (CH48_1782); fructose-1,6-bisphosphatase I: CH48_1183.
(7) D-Fructose 6-phosphate + D-Glyceraldehyde 3-phosphate <=> D-Erythrose 4-phosphate + D-Xylulose 5-phosphate. Reaction R01067 (tkt), as in step 8 of module M00004.
(8) D-Erythrose 4-phosphate + Glycerone phosphate <=> Sedoheptulose 1,7-bisphosphate. Sedoheptulose 1,7-bisphosphate <=> Glycerone phosphate + D-Erythrose 4-phosphate (R01829, EC 4.1.2.13). Catalysed by fructose-bisphosphate aldolase, class II: fbaA.
(9) From the product of step 7: D-Erythrose 4-phosphate + D-Fructose 6-phosphate <=> Sedoheptulose 7-phosphate + D-Glyceraldehyde 3-phosphate. Reaction R08575 (tal), as in step 7 of module M00004.
(10) From the product of step 8: Sedoheptulose 1,7-bisphosphate <=> Sedoheptulose 7-phosphate. Reaction R01845. No gene is listed for this step.
(11) Sedoheptulose 7-phosphate + D-Glyceraldehyde 3-phosphate <=> D-Ribose 5-phosphate + D-Xylulose 5-phosphate. Reaction R01641 (tkt), as in step 6 of module M00004.
(12) D-Ribose 5-phosphate <=> D-Ribulose 5-phosphate. Reaction R01056 (rpiA), as in step 5 of module M00004.
(13) From the product of step 11: D-Xylulose 5-phosphate <=> D-Ribulose 5-phosphate. Reaction R01529 (rpe), as in step 4 of module M00004.
(14) D-Ribulose 5-phosphate <=> D-Ribulose 1,5-bisphosphate. Reaction R01523. No gene is listed for this step.

Methylaspartate cycle (module M00740, partly present):
(1) Oxaloacetate + Acetyl-CoA <=> Citrate. Citrate + CoA <=> Acetyl-CoA + H2O + Oxaloacetate (R00351, EC 2.3.3.1). Catalysed by citrate synthase: gltA (CH48_2877).
(2) Citrate <=> cis-Aconitate. Reaction R01325 (acnA, acnB), as in step 11 of module M00173.
(3) cis-Aconitate <=> Isocitrate. Reaction R01900 (acnA, acnB), as in step 10 of module M00173.
(4) Isocitrate <=> Oxalosuccinate. Isocitrate + NADP+ <=> Oxalosuccinate + NADPH + H+ (R01899, EC 1.1.1.42). Catalysed by isocitrate dehydrogenase: icd.
(5) Oxalosuccinate <=> 2-Oxoglutarate. Oxalosuccinate <=> 2-Oxoglutarate + CO2 (R00268, EC 1.1.1.42). Catalysed by isocitrate dehydrogenase: icd.
(6) 2-Oxoglutarate <=> L-Glutamate. L-Glutamate + NADP+ + H2O <=> 2-Oxoglutarate + Ammonia + NADPH + H+ (R00248, EC 1.4.1.13, 1.4.1.4). Catalysed by glutamate dehydrogenase (NADP+): CH48_1503; glutamate synthase (NADPH) large chain: CH48_2179; glutamate synthase (NADPH) small chain: CH48_2178.
(7) L-Glutamate <=> L-threo-3-Methylaspartate. L-threo-3-Methylaspartate <=> L-Glutamate (R00262, EC 5.4.99.1). Catalysed by methylaspartate mutase sigma subunit: mamA (CH48_1492); methylaspartate mutase epsilon subunit: CH48_1494.
(8) L-threo-3-Methylaspartate <=> Mesaconate. L-threo-3-Methylaspartate <=> Mesaconate + Ammonia (R03696, EC 4.3.1.2). Catalysed by methylaspartate ammonia-lyase: CH48_1495.
(9) Mesaconate <=> 2-Methylfumaryl-CoA. Reaction R10904. No gene is listed for this step.
(10) 2-Methylfumaryl-CoA <=> L-erythro-3-Methylmalyl-CoA. Reaction R05076. No gene is listed for this step.
(11) L-erythro-3-Methylmalyl-CoA <=> Glyoxylate. Reaction R00934. No gene is listed for this step.
(12) Glyoxylate + Acetyl-CoA <=> L-Malyl-CoA. Reaction R00473. No gene is listed for this step.
(13) L-Malyl-CoA <=> (S)-Malate. Reaction R10612. No gene is listed for this step.
(14) (S)-Malate <=> Oxaloacetate. Reaction R00342 (mdh), as in step 2 of module M00168.

Further reactions:
Acetyl-CoA <=> Malonyl-CoA. ATP + Acetyl-CoA + HCO3- <=> ADP + Orthophosphate + Malonyl-CoA (R00742, EC 6.4.1.2). Catalysed by acetyl-CoA carboxylase, biotin carboxylase subunit: accC (CH48_2084); acetyl-CoA carboxylase carboxyl transferase subunit alpha: accA (CH48_718); acetyl-CoA carboxylase carboxyl transferase subunit beta: accD (CH48_342); acetyl-CoA carboxylase biotin carboxyl carrier protein: accB (CH48_2085).
3-Hydroxypropionyl-CoA <=> Propenoyl-CoA. 3-Hydroxypropionyl-CoA <=> Propenoyl-CoA + H2O (R03045, EC 4.2.1.17). Catalysed by 3-hydroxyacyl-CoA dehydrogenase / enoyl-CoA hydratase / 3-hydroxybutyryl-CoA epimerase: fadJ (CH48_379); 3-hydroxyacyl-CoA dehydrogenase / enoyl-CoA hydratase / 3-hydroxybutyryl-CoA epimerase / enoyl-CoA isomerase: fadB (CH48_1966).
Propenoyl-CoA <=> Propanoyl-CoA. Propanoyl-CoA + NADP+ <=> Propenoyl-CoA + NADPH + H+ (R00919, EC 1.3.1.-). Catalysed by acrylyl-CoA reductase (NADPH): CH48_2089.
(R)-Methylmalonyl-CoA <=> Succinyl-CoA (R00833, EC 5.4.99.2). Catalysed by methylmalonyl-CoA mutase: CH48_3603.
Crotonoyl-CoA <=> (S)-3-Hydroxybutanoyl-CoA. (S)-3-Hydroxybutanoyl-CoA <=> Crotonoyl-CoA + H2O (R03026, EC 4.2.1.17). Catalysed by 3-hydroxyacyl-CoA dehydrogenase / enoyl-CoA hydratase / 3-hydroxybutyryl-CoA epimerase: fadJ; 3-hydroxyacyl-CoA dehydrogenase / enoyl-CoA hydratase / 3-hydroxybutyryl-CoA epimerase / enoyl-CoA isomerase: fadB.
(S)-3-Hydroxybutanoyl-CoA <=> Acetoacetyl-CoA. (S)-3-Hydroxybutanoyl-CoA + NAD+ <=> Acetoacetyl-CoA + NADH + H+ (R01975, EC 1.1.1.35). Catalysed by 3-hydroxyacyl-CoA dehydrogenase / enoyl-CoA hydratase / 3-hydroxybutyryl-CoA epimerase: fadJ; 3-hydroxyacyl-CoA dehydrogenase / enoyl-CoA hydratase / 3-hydroxybutyryl-CoA epimerase / enoyl-CoA isomerase: fadB.
Acetoacetyl-CoA <=> Acetyl-CoA. 2 Acetyl-CoA <=> CoA + Acetoacetyl-CoA (R00238, EC 2.3.1.16). Catalysed by acetyl-CoA acyltransferase: fadA (CH48_1965), fadI (CH48_380).
2-Hydroxymuconate <=> gamma-Oxalocrotonate (R03966, EC 5.3.2.6). Catalysed by 4-oxalocrotonate tautomerase: dmpI (CH48_1514).
Acetaldehyde <=> Acetyl-CoA. Acetaldehyde + CoA + NAD+ <=> Acetyl-CoA + NADH + H+ (R00228, EC 1.2.1.10). Catalysed by acetaldehyde dehydrogenase / alcohol dehydrogenase: adhE (CH48_3931).
2-Hydroxy-5-methyl-cis,cis-muconate <=> 2-Oxo-5-methyl-cis-muconate (R05389, EC 5.3.2.6). Catalysed by 4-oxalocrotonate tautomerase: dmpI.
5-Oxopentanoate <=> Glutarate. 5-Oxopentanoate + NAD+ + H2O <=> Glutarate + NADH + H+ (R02401, EC 1.2.1.20). Catalysed by succinate-semialdehyde dehydrogenase / glutarate-semialdehyde dehydrogenase: CH48_2118.
L-Lysine <=> D-Lysine (R00460, EC 5.1.1.10). Catalysed by amino-acid racemase: CH48_365.
2-Oxoadipate <=> (R)-2-Hydroxyglutarate. 2-Oxoadipate + Oxygen <=> (R)-2-Hydroxyglutarate + CO2 (R13011, EC 1.13.11.93). Catalysed by 2-oxoadipate dioxygenase/decarboxylase: CH48_107.
(R)-2-Hydroxyglutarate <=> 2-Oxoglutarate (R13036, EC 1.1.-.-). Catalysed by (R)-2-hydroxyglutarate dehydrogenase: CH48_3647.
Glycine <=> L-Serine. 5,10-Methylenetetrahydrofolate + Glycine + H2O <=> Tetrahydrofolate + L-Serine (R00945, EC 2.1.2.1). Catalysed by glycine hydroxymethyltransferase: CH48_563.
Hydroxypyruvate <=> D-Glycerate. D-Glycerate + NAD+ <=> Hydroxypyruvate + NADH + H+ (R01388, EC 1.1.1.81). Catalysed by glyoxylate/hydroxypyruvate/2-ketogluconate reductase: CH48_1620; glyoxylate/hydroxypyruvate reductase: CH48_3462.
D-Glycerate <=> 2-Phospho-D-glycerate. D-Glycerate + ATP <=> 2-Phospho-D-glycerate + ADP (R08572, EC 2.7.1.165). Catalysed by glycerate 2-kinase: CH48_1248.
2-Phospho-D-glycerate <=> Phosphoenolpyruvate. 2-Phospho-D-glycerate <=> Phosphoenolpyruvate + H2O (R00658, EC 4.2.1.11). Catalysed by enolase 1/2/3: eno (CH48_858).
5-Carboxy-2-pentenoyl-CoA <=> (3S)-3-Hydroxyadipyl-CoA. 5-Carboxy-2-pentenoyl-CoA + H2O <=> (3S)-3-Hydroxyadipyl-CoA (R06942, EC 4.2.1.17). Catalysed by 3-hydroxyacyl-CoA dehydrogenase / enoyl-CoA hydratase / 3-hydroxybutyryl-CoA epimerase: fadJ; 3-hydroxyacyl-CoA dehydrogenase / enoyl-CoA hydratase / 3-hydroxybutyryl-CoA epimerase / enoyl-CoA isomerase: fadB.
(3S)-3-Hydroxyadipyl-CoA <=> 3-Oxoadipyl-CoA. (3S)-3-Hydroxyadipyl-CoA + NAD+ <=> 3-Oxoadipyl-CoA + NADH + H+ (R06941, EC 1.1.1.35). Catalysed by 3-hydroxyacyl-CoA dehydrogenase / enoyl-CoA hydratase / 3-hydroxybutyryl-CoA epimerase: fadJ; 3-hydroxyacyl-CoA dehydrogenase / enoyl-CoA hydratase / 3-hydroxybutyryl-CoA epimerase / enoyl-CoA isomerase: fadB.
3-Oxoadipyl-CoA <=> Succinyl-CoA. Succinyl-CoA + Acetyl-CoA <=> CoA + 3-Oxoadipyl-CoA (R00829, EC 2.3.1.16). Catalysed by acetyl-CoA acyltransferase: fadA, fadI.
Acetate <=> Acetyl-CoA. ATP + Acetate + CoA <=> AMP + Diphosphate + Acetyl-CoA (R00235, EC 6.2.1.1). Catalysed by acetyl-CoA synthetase: acs (CH48_1311).
CO2 <=> Formate. CO2 + Hydrogen <=> Formate (R12754, EC 1.17.98.5). Catalysed by formate dehydrogenase (hydrogenase) / hydrogen-dependent carbon dioxide reductase: CH48_3062.
Formate + Tetrahydrofolate <=> 10-Formyltetrahydrofolate. Tetrahydrofolate + Formate + ATP <=> ADP + Orthophosphate + 10-Formyltetrahydrofolate (R00943, EC 6.3.4.3). Catalysed by formate--tetrahydrofolate ligase: CH48_3854.
10-Formyltetrahydrofolate <=> 5,10-Methenyltetrahydrofolate. 5,10-Methenyltetrahydrofolate + H2O <=> 10-Formyltetrahydrofolate + H+ (R01655, EC 3.5.4.9). Catalysed by methylenetetrahydrofolate dehydrogenase (NADP+) / methenyltetrahydrofolate cyclohydrolase: folD (CH48_2781).
5,10-Methenyltetrahydrofolate <=> 5,10-Methylenetetrahydrofolate. 5,10-Methylenetetrahydrofolate + NADP+ <=> 5,10-Methenyltetrahydrofolate + NADPH (R01220, EC 1.5.1.5). Catalysed by methylenetetrahydrofolate dehydrogenase (NADP+) / methenyltetrahydrofolate cyclohydrolase: folD.
5,10-Methylenetetrahydrofolate <=> 5-Methyltetrahydrofolate. 5-Methyltetrahydrofolate + NAD+ <=> 5,10-Methylenetetrahydrofolate + NADH + H+ (R07168, EC 1.5.1.54). Catalysed by methylenetetrahydrofolate reductase (NADH): metF (CH48_1797).
L-Lysine <=> Cadaverine. L-Lysine <=> Cadaverine + CO2 (R00462, EC 4.1.1.18). Catalysed by lysine decarboxylase: CH48_717.
(2R)-3-Sulfolactate <=> 3-Sulfopyruvate. (2R)-3-Sulfolactate + NAD+ <=> 3-Sulfopyruvate + NADH + H+ (R07136, EC 1.1.1.37). Catalysed by malate dehydrogenase: mdh.
L-Aspartate <=> 4-Phospho-L-aspartate. ATP + L-Aspartate <=> ADP + 4-Phospho-L-aspartate (R00480, EC 2.7.2.4). Catalysed by aspartate kinase: CH48_2030; bifunctional aspartokinase / homoserine dehydrogenase 1: CH48_1004; bifunctional aspartokinase / homoserine dehydrogenase 2: CH48_1796.
4-Phospho-L-aspartate <=> L-Aspartate 4-semialdehyde. L-Aspartate 4-semialdehyde + Orthophosphate + NADP+ <=> 4-Phospho-L-aspartate + NADPH + H+ (R02291, EC 1.2.1.11). Catalysed by aspartate-semialdehyde dehydrogenase: asd (CH48_1469).
Ascorbate <=> L-Ascorbate 6-phosphate. Protein N(pi)-phospho-L-histidine + Ascorbate <=> Protein histidine + L-Ascorbate 6-phosphate (R07671, EC 2.7.1.194). Catalysed by ascorbate PTS system EIIA or EIIAB component: ptsN1 (CH48_323); ascorbate PTS system EIIB component: CH48_324; ascorbate PTS system EIIC component: CH48_325.
L-Ribulose 5-phosphate <=> D-Xylulose 5-phosphate (R05850, EC 5.1.3.4). Catalysed by L-ribulose-5-phosphate 4-epimerase: araD (CH48_3878).
3-Oxopropanoate <=> Acetyl-CoA. 3-Oxopropanoate + CoA + NAD+ <=> Acetyl-CoA + CO2 + NADH + H+ (R00705, EC 1.2.1.18, 1.2.1.27). Catalysed by malonate-semialdehyde dehydrogenase (acetylating) / methylmalonate-semialdehyde dehydrogenase: mmsA (CH48_1482).
3-Oxopropanoate <=> Acetyl-CoA. 3-Oxopropanoate + CoA + NADP+ <=> Acetyl-CoA + CO2 + NADPH + H+ (R00706, EC 1.2.1.18). Catalysed by malonate-semialdehyde dehydrogenase (acetylating) / methylmalonate-semialdehyde dehydrogenase: mmsA.
D-Fructose 6-phosphate <=> D-Fructose 1,6-bisphosphate. ATP + D-Fructose 6-phosphate <=> ADP + D-Fructose 1,6-bisphosphate (R00756, EC 2.7.1.11). Catalysed by 6-phosphofructokinase 1: pfkA (CH48_1772).
Oxaloacetate <=> Phosphoenolpyruvate. ATP + Oxaloacetate <=> ADP + Phosphoenolpyruvate + CO2 (R00341, EC 4.1.1.49). Catalysed by phosphoenolpyruvate carboxykinase (ATP): pckA (CH48_1430).
(S)-Malate <=> Pyruvate + CO2. (S)-Malate + NADP+ <=> Pyruvate + CO2 + NADPH + H+ (R00216, EC 1.1.1.40). Catalysed by malate dehydrogenase (oxaloacetate-decarboxylating)(NADP+): CH48_444.
(Z)-But-2-ene-1,2,3-tricarboxylate <=> (2S,3R)-3-Hydroxybutane-1,2,3-tricarboxylate. (2S,3R)-3-Hydroxybutane-1,2,3-tricarboxylate <=> (Z)-But-2-ene-1,2,3-tricarboxylate + H2O (R04425, EC 4.2.1.99). Catalysed by aconitate hydratase 2 / 2-methylisocitrate dehydratase: acnB; aconitate hydratase A / 2-methylisocitrate dehydratase: acnA.
Glycolate <=> Glyoxylate. Glycolate + NADP+ <=> Glyoxylate + NADPH + H+ (R00465, EC 1.1.1.79). Catalysed by glyoxylate/hydroxypyruvate/2-ketogluconate reductase: CH48_1620; glyoxylate/hydroxypyruvate reductase: CH48_3462.
(S)-Malate <=> Glyoxylate. (S)-Malate + CoA <=> Acetyl-CoA + H2O + Glyoxylate (R00472, EC 2.3.3.9). Catalysed by malate synthase: aceB (CH48_2022).
Pyruvate <=> Phosphoenolpyruvate. ATP + Pyruvate <=> ADP + Phosphoenolpyruvate (R00200, EC 2.7.1.40). Catalysed by pyruvate kinase: pyk (CH48_3536), pyk (CH48_3658).
Pyruvate <=> Acetyl-CoA. Pyruvate + CoA + NAD+ <=> Acetyl-CoA + CO2 + NADH + H+ (R00209, EC 1.2.1.104). Catalysed by pyruvate dehydrogenase E1 component: aceE (CH48_908); dihydrolipoyl dehydrogenase: CH48_1810, lpdA (CH48_906); pyruvate dehydrogenase E2 component (dihydrolipoyllysine-residue acetyltransferase): aceF (CH48_907).
Pyruvate <=> Acetyl-CoA. Acetyl-CoA + Formate <=> CoA + Pyruvate (R00212, EC 2.3.1.54). Catalysed by formate C-acetyltransferase: pflB (CH48_121), pflB (CH48_1251).
Succinate semialdehyde <=> Succinate. Succinate semialdehyde + NAD+ + H2O <=> Succinate + NADH + H+ (R00713, EC 1.2.1.16). Catalysed by succinate-semialdehyde dehydrogenase / glutarate-semialdehyde dehydrogenase: CH48_2118.
Succinate semialdehyde <=> Succinate. Succinate semialdehyde + NADP+ + H2O <=> Succinate + NADPH + H+ (R00714, EC 1.2.1.16, 1.2.1.79). Catalysed by succinate-semialdehyde dehydrogenase / glutarate-semialdehyde dehydrogenase: CH48_2118.
L-Glutamate <=> L-Glutamine. 2 L-Glutamate + NADP+ <=> L-Glutamine + 2-Oxoglutarate + NADPH + H+ (R00114, EC 1.4.1.13). Catalysed by glutamate synthase (NADPH) large chain: CH48_2179; glutamate synthase (NADPH) small chain: CH48_2178.
2-Oxoglutarate <=> Succinyl-CoA. 2-Oxoglutarate + CoA + NAD+ <=> Succinyl-CoA + CO2 + NADH + H+ (R08549, EC 1.2.1.105). Catalysed by 2-oxoglutarate dehydrogenase E1 component: sucA (CH48_2882); dihydrolipoyl dehydrogenase: CH48_1810, lpdA; 2-oxoglutarate dehydrogenase E2 component (dihydrolipoamide succinyltransferase): sucB (CH48_2883).
L-Glutamate <=> 4-Aminobutanoate. L-Glutamate <=> 4-Aminobutanoate + CO2 (R00261, EC 4.1.1.15). Catalysed by glutamate decarboxylase: CH48_2225.
L-Glutamate <=> L-Glutamyl-tRNA(Glu). tRNA(Glu) + L-Glutamate + ATP <=> L-Glutamyl-tRNA(Glu) + Diphosphate + AMP (R05578, EC 6.1.1.17). Catalysed by glutamyl-tRNA synthetase: gltX (CH48_406).
L-Glutamyl-tRNA(Glu) <=> (S)-4-Amino-5-oxopentanoate. L-Glutamyl-tRNA(Glu) + NADPH + H+ <=> (S)-4-Amino-5-oxopentanoate + tRNA(Glu) + NADP+ (R04109, EC 1.2.1.70). Catalysed by glutamyl-tRNA reductase: hemA (CH48_3450).
